One subsystem of AGORA2 Streptococcus oralis SK1074, a genome-scale metabolic model of Streptococcus oralis SK1074, version 2.01: 3 reactions and 4 genes.

1. formimidoylglutamase, EC 3.5.3.8
   N-Formimidoyl-L-glutamate + H2O + H+ => Formamide + L-glutamate  (cytosol)
   Genes: HMPREF1047_RS10245

2. Histidine Decarboxylase, EC 4.1.1.22, 4.1.1.28
   H+ + L-histidine => CO2 + Histamine  (cytosol)
   Genes: HMPREF1047_RS06525 or WP_000058171.1

3. N-Formyl-L-aspartate amidohydrolase
   H2O + N-Formyl-L-aspartate <=> L-aspartate + Formate  (cytosol)
   Genes: HMPREF1047_RS05315

Genes: HMPREF1047_RS10245, HMPREF1047_RS06525, WP_000058171.1, HMPREF1047_RS05315

Subsystem: Histidine metabolism